A KEGG organism pathway
Organism: Burkholderia thailandensis E264 (Prokaryotes > Bacteria > Betaproteobacteria > Burkholderia)
Projected from a reference pathway through KEGG orthologs, so not all of it need apply to this organism.

Genes
* BTH_I1357: satase isoform II [K03819; EC 2.3.1.-]
* BTH_I1936: serine O-acetyltransferase [K00640; EC 2.3.1.30]
* BTH_II0041: serine O-acetyltransferase [K00640; EC 2.3.1.30]

Name of this pathway: Exopolysaccharide biosynthesis - Burkholderia thailandensis E264
KEGG pathway bte00543
Class: Metabolism > Glycan biosynthesis and metabolism

Extracellular polysaccharides or exopolysaccharides (EPS) are diverse macromolecules synthesized by microorganisms and secreted into the surrounding environment. Major parts of biofilms for bacterial communities are formed by exopolysaccharides, such as colonic acid, alginate, Psl polysaccharide, poly-N-acetyl-glucosamine and vibrio polysaccharide. Other examples of EPSs include amylovoran and stewartan in plant-pathogenic bacteria, as well as industrially used xanthan.
